One subsystem of NT5072 (franciscozorrilla/melanie_screen_GEMs), a genome-scale metabolic model of an organism or community that the file does not name: 204 reactions and 9 genes (part 1 of 2).
The model file names no subsystems; reactions are grouped by the subsystem or pathway that their identifiers have in BiGG, VMH, KEGG or MetaCyc, so a group may be only a fragment of its pathway.

- Dodecanoyl-ACP (n-C12:0ACP) + H+ + Phosphate => Acyl carrier protein + Dodecanoly-phosphate (n-C12:0) in the cytosol. Acyl-(acyl carrier protein):phosphate acyltransferase (C12:0), encoded by NZ_JVGP01000035_1_10.
- Dodecanoly-phosphate (n-C12:0) + Glycerol 3-phosphate => 1-dodecanoyl-sn-glycerol 3-phosphate + H+ + Phosphate in the cytosol. Acyl-phosphate:glycerol-3-phosphate acyltransferase (C12:0), encoded by NZ_JVGP01000037_1_178.
- 1-dodecanoyl-sn-glycerol 3-phosphate + Dodecanoyl-ACP (n-C12:0ACP) => Acyl carrier protein + 1,2-didodecanoyl-sn-glycerol 3-phosphate in the cytosol. 1-tetradecanoyl-sn-glycerol 3-phosphate O-acyltransferase (n-C12:0) (EC 2.3.1.51), no gene assigned.
- CTP + H+ + 1,2-didodecanoyl-sn-glycerol 3-phosphate => CDP-1,2-didodecanoylglycerol + Diphosphate in the cytosol. CDP-diacylglycerol synthetase (n-C12:0) (EC 2.7.7.41), encoded by NZ_JVGP01000037_1_223.
- CDP-1,2-didodecanoylglycerol + Glycerol 3-phosphate => CMP + H+ + Phosphatidylglycerophosphate (didodecanoyl, n-C12:0) in the cytosol. Phosphatidylglycerol synthase (n-C12:0) (EC 2.7.8.5), encoded by NZ_JVGP01000019_1_87.
- H2O + Phosphatidylglycerophosphate (didodecanoyl, n-C12:0) => Phosphatidylglycerol (didodecanoyl, n-C12:0) + Phosphate in the cytosol. Phosphatidylglycerol phosphate phosphatase (n-C14:0) (EC 3.1.3.27), no gene assigned.
- CDP-1,2-didodecanoylglycerol + L-Serine => CMP + H+ + Phosphatidylserine (didodecanoyl, n-C12:0) in the cytosol. Phosphatidylserine syntase (n-C12:0) (EC 2.7.8.8), no gene assigned.
- H+ + Phosphatidylserine (didodecanoyl, n-C12:0) => CO2 + Phosphatidylethanolamine (didodecanoyl, n-C12:0) in the cytosol. Phosphatidylserine decarboxylase (n-C12:0) (EC 4.1.1.65), no gene assigned.
- H2O + 1,2-didodecanoyl-sn-glycerol 3-phosphate => 1,2-Diacyl-sn-glycerol (didodecanoyl, n-C12:0) + Phosphate in the cytosol. Phosphatidate phosphatase (n-C12:0), no gene assigned.
- 1,2-Diacyl-sn-glycerol (didodecanoyl, n-C12:0) + ATP => ADP + H+ + 1,2-didodecanoyl-sn-glycerol 3-phosphate in the cytosol. Diacylglycerol kinase (n-C12:0), encoded by NZ_JVGP01000026_1_2 or NZ_JVGP01000033_1_177.
- Dodecanoly-phosphate (n-C12:0) + H2O => Dodecanoate (n-C12:0) + 2 H+ + Phosphate in the cytosol. Acylphosphatase (C12:0), no gene assigned.
- 2-Acyl-sn-glycero-3-phosphoethanolamine (n-C12:0) + ATP + Dodecanoate (n-C12:0) => AMP + Phosphatidylethanolamine (didodecanoyl, n-C12:0) + Diphosphate in the cytosol. 2-acyl-glycerophospho-ethanolamine acyltransferase (n-C12:0), no gene assigned.
- 2-Acyl-sn-glycero-3-phosphoglycerol (n-C12:0) + ATP + Dodecanoate (n-C12:0) => AMP + Phosphatidylglycerol (didodecanoyl, n-C12:0) + Diphosphate in the cytosol. 2-acyl-glycerophospho-glycerol acyltransferase (n-C12:0), no gene assigned.
- H+ + Myristoyl-ACP (n-C14:0ACP) + Phosphate => Acyl carrier protein + Tetradecanoyl-phosphate (n-C14:0) in the cytosol. Acyl-(acyl carrier protein):phosphate acyltransferase (C14:0), encoded by NZ_JVGP01000035_1_10.
- Glycerol 3-phosphate + Tetradecanoyl-phosphate (n-C14:0) => 1-tetradecanoyl-sn-glycerol 3-phosphate + H+ + Phosphate in the cytosol. Acyl-phosphate:glycerol-3-phosphate acyltransferase (C14:0), encoded by NZ_JVGP01000037_1_178.
- 1-tetradecanoyl-sn-glycerol 3-phosphate + Myristoyl-ACP (n-C14:0ACP) => Acyl carrier protein + 1,2-ditetradecanoyl-sn-glycerol 3-phosphate in the cytosol. 1-tetradecanoyl-sn-glycerol 3-phosphate O-acyltransferase (n-C14:0) (EC 2.3.1.51), no gene assigned.
- CTP + H+ + 1,2-ditetradecanoyl-sn-glycerol 3-phosphate => CDP-1,2-ditetradecanoylglycerol + Diphosphate in the cytosol. CDP-diacylglycerol synthetase (n-C14:0) (EC 2.7.7.41), encoded by NZ_JVGP01000037_1_223.
- CDP-1,2-ditetradecanoylglycerol + Glycerol 3-phosphate => CMP + H+ + Phosphatidylglycerophosphate (ditetradecanoyl, n-C14:0) in the cytosol. Phosphatidylglycerol synthase (n-C14:0), encoded by NZ_JVGP01000019_1_87.
- H2O + Phosphatidylglycerophosphate (ditetradecanoyl, n-C14:0) => Phosphatidylglycerol (ditetradecanoyl, n-C14:0) + Phosphate in the cytosol. Phosphatidylglycerol phosphate phosphatase (n-C14:0), no gene assigned.
- CDP-1,2-ditetradecanoylglycerol + L-Serine => CMP + H+ + Phosphatidylserine (ditetradecanoyl, n-C14:0) in the cytosol. Phosphatidylserine syntase (n-C14:0), no gene assigned.
- H+ + Phosphatidylserine (ditetradecanoyl, n-C14:0) => CO2 + Phosphatidylethanolamine (ditetradecanoyl, n-C14:0) in the cytosol. Phosphatidylserine decarboxylase (n-C14:0), no gene assigned.
- H2O + 1,2-ditetradecanoyl-sn-glycerol 3-phosphate => 1,2-Diacyl-sn-glycerol (ditetradecanoyl, n-C14:0) + Phosphate in the cytosol. Phosphatidate phosphatase (n-C14:0), no gene assigned.
- 1,2-Diacyl-sn-glycerol (ditetradecanoyl, n-C14:0) + ATP => ADP + H+ + 1,2-ditetradecanoyl-sn-glycerol 3-phosphate in the cytosol. Diacylglycerol kinase (n-C14:0), encoded by NZ_JVGP01000026_1_2 or NZ_JVGP01000033_1_177.
- H+ + Phosphate + Cis-tetradec-7-enoyl-[acyl-carrier protein] (n-C14:1) => Acyl carrier protein + Tetradecanoyl-phosphate (n-C14:1) in the cytosol. Acyl-(acyl carrier protein):phosphate acyltransferase (C14:1), encoded by NZ_JVGP01000035_1_10.
- Glycerol 3-phosphate + Tetradecanoyl-phosphate (n-C14:1) => 1-tetradec-7-enoyl-sn-glycerol 3-phosphate + H+ + Phosphate in the cytosol. Acyl-phosphate:glycerol-3-phosphate acyltransferase (C14:1), encoded by NZ_JVGP01000037_1_178.
- 1-tetradec-7-enoyl-sn-glycerol 3-phosphate + Cis-tetradec-7-enoyl-[acyl-carrier protein] (n-C14:1) => Acyl carrier protein + 1,2-ditetradec-7-enoyl-sn-glycerol 3-phosphate in the cytosol. 1-tetradec-7-enoyl-sn-glycerol 3-phosphate O-acyltransferase (n-C14:1) (EC 2.3.1.51), no gene assigned.
- CTP + H+ + 1,2-ditetradec-7-enoyl-sn-glycerol 3-phosphate => CDP-1,2-ditetradec-7-enoylglycerol + Diphosphate in the cytosol. CDP-diacylglycerol synthetase (n-C14:1) (EC 2.7.7.41), no gene assigned.
- CDP-1,2-ditetradec-7-enoylglycerol + Glycerol 3-phosphate => CMP + H+ + Phosphatidylglycerophosphate (ditetradec-7-enoyl, n-C14:1) in the cytosol. Phosphatidylglycerol synthase (n-C14:1), encoded by NZ_JVGP01000019_1_87.
- H2O + Phosphatidylglycerophosphate (ditetradec-7-enoyl, n-C14:1) => Phosphatidylglycerol (ditetradec-7-enoyl, n-C14:1) + Phosphate in the cytosol. Phosphatidylglycerol phosphate phosphatase (n-C14:1), no gene assigned.
- H2O + 1,2-ditetradec-7-enoyl-sn-glycerol 3-phosphate => 1,2-Diacyl-sn-glycerol (ditetradec-7-enoyl, n-C14:1) + Phosphate in the cytosol. Phosphatidate phosphatase (n-C14:1), no gene assigned.
- 1,2-Diacyl-sn-glycerol (ditetradec-7-enoyl, n-C14:1) + ATP => ADP + H+ + 1,2-ditetradec-7-enoyl-sn-glycerol 3-phosphate in the cytosol. Diacylglycerol kinase (n-C14:1), encoded by NZ_JVGP01000026_1_2 or NZ_JVGP01000033_1_177.
- H2O + Tetradecanoyl-phosphate (n-C14:1) => 2 H+ + Phosphate + Tetradecenoate (n-C14:1) in the cytosol. Acylphosphatase (C14:1), no gene assigned.
- 2-Acyl-sn-glycero-3-phosphoethanolamine (n-C14:1) + ATP + Tetradecenoate (n-C14:1) => AMP + Phosphatidylethanolamine (ditetradec-7-enoyl, n-C14:1) + Diphosphate in the cytosol. 2-acyl-glycerophospho-ethanolamine acyltransferase (n-C14:1), no gene assigned.
- 2-Acyl-sn-glycero-3-phosphoglycerol (n-C14:1) + ATP + Tetradecenoate (n-C14:1) => AMP + Phosphatidylglycerol (ditetradec-7-enoyl, n-C14:1) + Diphosphate in the cytosol. 2-acyl-glycerophospho-glycerol acyltransferase (n-C14:1), no gene assigned.
- H+ + Palmitoyl-ACP (n-C16:0ACP) + Phosphate => Acyl carrier protein + Hexadecanoyl-phosphate (n-C16:0) in the cytosol. Acyl-(acyl carrier protein):phosphate acyltransferase (C16:0), encoded by NZ_JVGP01000035_1_10.
- Glycerol 3-phosphate + Hexadecanoyl-phosphate (n-C16:0) => 1-hexadecanoyl-sn-glycerol 3-phosphate + H+ + Phosphate in the cytosol. Acyl-phosphate:glycerol-3-phosphate acyltransferase (C16:0), encoded by NZ_JVGP01000037_1_178.
- 1-hexadecanoyl-sn-glycerol 3-phosphate + Palmitoyl-ACP (n-C16:0ACP) => Acyl carrier protein + 1,2-dihexadecanoyl-sn-glycerol 3-phosphate in the cytosol. 1-hexadecanoyl-sn-glycerol 3-phosphate O-acyltransferase (n-C16:0) (EC 2.3.1.51), no gene assigned.
- CTP + H+ + 1,2-dihexadecanoyl-sn-glycerol 3-phosphate => CDP-1,2-dihexadecanoylglycerol + Diphosphate in the cytosol. CDP-diacylglycerol synthetase (n-C16:0) (EC 2.7.7.41), encoded by NZ_JVGP01000037_1_223.
- CDP-1,2-dihexadecanoylglycerol + H2O => CMP + 2 H+ + 1,2-dihexadecanoyl-sn-glycerol 3-phosphate in the cytosol. CDP-Diacylglycerol pyrophostatase (n-C16:0) (EC 3.6.1.26), no gene assigned.
- H2O + 1,2-dihexadecanoyl-sn-glycerol 3-phosphate => 1,2-Diacyl-sn-glycerol (dihexadecanoyl, n-C16:0) + Phosphate in the cytosol. Phosphatidate phosphatase (n-C16:0) (EC 3.1.3.4), no gene assigned.
- 1,2-Diacyl-sn-glycerol (dihexadecanoyl, n-C16:0) + ATP => ADP + H+ + 1,2-dihexadecanoyl-sn-glycerol 3-phosphate in the cytosol. Diacylglycerol kinase (n-C16:0) (EC 2.7.1.107), encoded by NZ_JVGP01000026_1_2 or NZ_JVGP01000033_1_177.
- CDP-1,2-dihexadecanoylglycerol + Myo-Inositol => CMP + H+ + Phosphatidyl 1D myo inositol in the cytosol. CDPPT160, no gene assigned.
- CDP-1,2-dihexadecanoylglycerol + Glycerol 3-phosphate => CMP + H+ + Phosphatidylglycerophosphate (dihexadecanoyl, n-C16:0) in the cytosol. Phosphatidylglycerol synthase (n-C16:0) (EC 2.7.8.5), encoded by NZ_JVGP01000019_1_87.
- H2O + Phosphatidylglycerophosphate (dihexadecanoyl, n-C16:0) => Phosphatidylglycerol (dihexadecanoyl, n-C16:0) + Phosphate in the cytosol. Phosphatidylglycerol phosphate phosphatase (n-C16:0) (EC 3.1.3.27), no gene assigned.
- CDP-1,2-dihexadecanoylglycerol + L-Serine => CMP + H+ + Phosphatidylserine (dihexadecanoyl, n-C16:0) in the cytosol. Phosphatidylserine syntase (n-C16:0) (EC 2.7.8.8), no gene assigned.
- H+ + Phosphatidylserine (dihexadecanoyl, n-C16:0) => CO2 + Phosphatidylethanolamine (dihexadecanoyl, n-C16:0) in the cytosol. Phosphatidylserine decarboxylase (n-C16:0) (EC 4.1.1.65), no gene assigned.
- H2O + Hexadecanoyl-phosphate (n-C16:0) => 2 H+ + Hexadecanoate (n-C16:0) + Phosphate in the cytosol. Acylphosphatase (C16:0), no gene assigned.
- 2-Acyl-sn-glycero-3-phosphoethanolamine (n-C16:0) + ATP + Hexadecanoate (n-C16:0) => AMP + Phosphatidylethanolamine (dihexadecanoyl, n-C16:0) + Diphosphate in the cytosol. 2-acyl-glycerophospho-ethanolamine acyltransferase (n-C16:0) (EC 2.3.1.40), no gene assigned.
- 2-Acyl-sn-glycero-3-phosphoglycerol (n-C16:0) + ATP + Hexadecanoate (n-C16:0) => AMP + Phosphatidylglycerol (dihexadecanoyl, n-C16:0) + Diphosphate in the cytosol. 2-acyl-glycerophospho-glycerol acyltransferase (n-C16:0), no gene assigned.
- H+ + Cis-hexadec-9-enoyl-[acyl-carrier protein] (n-C16:1) + Phosphate => Acyl carrier protein + Hexadecanoyl-phosphate (n-C16:1) in the cytosol. Acyl-(acyl carrier protein):phosphate acyltransferase (C16:1), encoded by NZ_JVGP01000035_1_10.
- Glycerol 3-phosphate + Hexadecanoyl-phosphate (n-C16:1) => 1-hexadec-9-enoyl-sn-glycerol 3-phosphate + H+ + Phosphate in the cytosol. Acyl-phosphate:glycerol-3-phosphate acyltransferase (C16:1), encoded by NZ_JVGP01000037_1_178.
- 1-hexadec-9-enoyl-sn-glycerol 3-phosphate + Cis-hexadec-9-enoyl-[acyl-carrier protein] (n-C16:1) => Acyl carrier protein + 1,2-dihexadec-9-enoyl-sn-glycerol 3-phosphate in the cytosol. 1-hexadec-7-enoyl-sn-glycerol 3-phosphate O-acyltransferase (n-C16:1) (EC 2.3.1.51), no gene assigned.
- CTP + H+ + 1,2-dihexadec-9-enoyl-sn-glycerol 3-phosphate => CDP-1,2-dihexadec-9-enoylglycerol + Diphosphate in the cytosol. CDP-diacylglycerol synthetase (n-C16:1) (EC 2.7.7.41), encoded by NZ_JVGP01000037_1_223.
- CDP-1,2-dihexadec-9-enoylglycerol + H2O => CMP + 2 H+ + 1,2-dihexadec-9-enoyl-sn-glycerol 3-phosphate in the cytosol. CDP-Diacylglycerol pyrophostatase (n-C16:1) (EC 3.6.1.26), no gene assigned.
- H2O + 1,2-dihexadec-9-enoyl-sn-glycerol 3-phosphate => 1,2-Diacyl-sn-glycerol (dihexadec-9-enoyl, n-C16:1) + Phosphate in the cytosol. Phosphatidate phosphatase (n-C16:1), no gene assigned.
- 1,2-Diacyl-sn-glycerol (dihexadec-9-enoyl, n-C16:1) + ATP => ADP + H+ + 1,2-dihexadec-9-enoyl-sn-glycerol 3-phosphate in the cytosol. Diacylglycerol kinase (n-C16:1), encoded by NZ_JVGP01000026_1_2 or NZ_JVGP01000033_1_177.
- CDP-1,2-dihexadec-9-enoylglycerol + Glycerol 3-phosphate => CMP + H+ + Phosphatidylglycerophosphate (dihexadec-9-enoyl, n-C16:1) in the cytosol. Phosphatidylglycerol synthase (n-C16:1) (EC 2.7.8.5), encoded by NZ_JVGP01000019_1_87.
- H2O + Phosphatidylglycerophosphate (dihexadec-9-enoyl, n-C16:1) => Phosphatidylglycerol (dihexadec-9-enoyl, n-C16:1) + Phosphate in the cytosol. Phosphatidylglycerol phosphate phosphatase (n-C16:1) (EC 3.1.3.27), no gene assigned.
- CDP-1,2-dihexadec-9-enoylglycerol + L-Serine => CMP + H+ + Phosphatidylserine (dihexadec-9-enoyl, n-C16:1) in the cytosol. Phosphatidylserine syntase (n-C16:1) (EC 2.7.8.8), no gene assigned.
- H+ + Phosphatidylserine (dihexadec-9-enoyl, n-C16:1) => CO2 + Phosphatidylethanolamine (dihexadec-9enoyl, n-C16:1) in the cytosol. Phosphatidylserine decarboxylase (n-C16:1) (EC 4.1.1.65), no gene assigned.
- H2O + Hexadecanoyl-phosphate (n-C16:1) => 2 H+ + Hexadecenoate (n-C16:1) + Phosphate in the cytosol. Acylphosphatase (C16:1), no gene assigned.
- 2-Acyl-sn-glycero-3-phosphoethanolamine (n-C16:1) + ATP + Hexadecenoate (n-C16:1) => AMP + Phosphatidylethanolamine (dihexadec-9enoyl, n-C16:1) + Diphosphate in the cytosol. 2-acyl-glycerophospho-ethanolamine acyltransferase (n-C16:1), no gene assigned.
- 2-Acyl-sn-glycero-3-phosphoglycerol (n-C16:1) + ATP + Hexadecenoate (n-C16:1) => AMP + Phosphatidylglycerol (dihexadec-9-enoyl, n-C16:1) + Diphosphate in the cytosol. 2-acyl-glycerophospho-glycerol acyltransferase (n-C16:1), no gene assigned.
- H+ + Octadecanoyl-ACP (n-C18:0ACP) + Phosphate => Acyl carrier protein + Octadecanoyl-phosphate (n-C18:0) in the cytosol. Acyl-(acyl carrier protein):phosphate acyltransferase (C18:0), encoded by NZ_JVGP01000035_1_10.
- Glycerol 3-phosphate + Octadecanoyl-phosphate (n-C18:0) => 1-octadecanoyl-sn-glycerol 3-phosphate + H+ + Phosphate in the cytosol. Acyl-phosphate:glycerol-3-phosphate acyltransferase (C18:0), encoded by NZ_JVGP01000037_1_178.
- 1-octadecanoyl-sn-glycerol 3-phosphate + Octadecanoyl-ACP (n-C18:0ACP) => Acyl carrier protein + 1,2-dioctadecanoyl-sn-glycerol 3-phosphate in the cytosol. 1-octadecanoyl-sn-glycerol 3-phosphate O-acyltransferase (n-C18:0) (EC 2.3.1.51), no gene assigned.
- CTP + H+ + 1,2-dioctadecanoyl-sn-glycerol 3-phosphate => CDP-1,2-dioctadecanoylglycerol + Diphosphate in the cytosol. CDP-diacylglycerol synthetase (n-C18:0) (EC 2.7.7.41), encoded by NZ_JVGP01000037_1_223.
- CDP-1,2-dioctadecanoylglycerol + Glycerol 3-phosphate => CMP + H+ + Phosphatidylglycerophosphate (dioctadecanoyl, n-C18:0) in the cytosol. Phosphatidylglycerol synthase (n-C18:0) (EC 2.7.8.5), encoded by NZ_JVGP01000019_1_87.
- H2O + Phosphatidylglycerophosphate (dioctadecanoyl, n-C18:0) => Phosphatidylglycerol (dioctadecanoyl, n-C18:0) + Phosphate in the cytosol. Phosphatidylglycerol phosphate phosphatase (n-C18:0) (EC 3.1.3.27), no gene assigned.
- CDP-1,2-dioctadecanoylglycerol + L-Serine => CMP + H+ + Phosphatidylserine (dioctadecanoyl, n-C18:0) in the cytosol. Phosphatidylserine syntase (n-C18:0) (EC 2.7.8.8), no gene assigned.
- H+ + Phosphatidylserine (dioctadecanoyl, n-C18:0) => CO2 + Phosphatidylethanolamine (dioctadecanoyl, n-C18:0) in the cytosol. Phosphatidylserine decarboxylase (n-C18:0) (EC 4.1.1.65), no gene assigned.
- H2O + 1,2-dioctadecanoyl-sn-glycerol 3-phosphate => 1,2-Diacyl-sn-glycerol (dioctadecanoyl, n-C18:0) + Phosphate in the cytosol. Phosphatidate phosphatase (n-C18:0), no gene assigned.
- 1,2-Diacyl-sn-glycerol (dioctadecanoyl, n-C18:0) + ATP => ADP + H+ + 1,2-dioctadecanoyl-sn-glycerol 3-phosphate in the cytosol. Diacylglycerol kinase (n-C18:0), encoded by NZ_JVGP01000026_1_2 or NZ_JVGP01000033_1_177.
- H2O + Octadecanoyl-phosphate (n-C18:0) => 2 H+ + Octadecanoate (n-C18:0) + Phosphate in the cytosol. Acylphosphatase (C18:0), no gene assigned.
- 2-Acyl-sn-glycero-3-phosphoethanolamine (n-C18:0) + ATP + Octadecanoate (n-C18:0) => AMP + Phosphatidylethanolamine (dioctadecanoyl, n-C18:0) + Diphosphate in the cytosol. 2-acyl-glycerophospho-ethanolamine acyltransferase (n-C18:0) (EC 2.3.1.40), no gene assigned.
- 2-Acyl-sn-glycero-3-phosphoglycerol (n-C18:0) + ATP + Octadecanoate (n-C18:0) => AMP + Phosphatidylglycerol (dioctadecanoyl, n-C18:0) + Diphosphate in the cytosol. 2-acyl-glycerophospho-glycerol acyltransferase (n-C18:0), no gene assigned.
- H+ + Cis-octadec-11-enoyl-[acyl-carrier protein] (n-C18:1) + Phosphate => Acyl carrier protein + Octadecanoyl-phosphate (n-C18:1) in the cytosol. Acyl-(acyl carrier protein):phosphate acyltransferase (C18:1), encoded by NZ_JVGP01000035_1_10.
- Glycerol 3-phosphate + Octadecanoyl-phosphate (n-C18:1) => 1-octadec-11-enoyl-sn-glycerol 3-phosphate + H+ + Phosphate in the cytosol. Acyl-phosphate:glycerol-3-phosphate acyltransferase (C18:1), encoded by NZ_JVGP01000037_1_178.
- 1-octadec-11-enoyl-sn-glycerol 3-phosphate + Cis-octadec-11-enoyl-[acyl-carrier protein] (n-C18:1) => Acyl carrier protein + 1,2-dioctadec-11-enoyl-sn-glycerol 3-phosphate in the cytosol. 1-octadec-7-enoyl-sn-glycerol 3-phosphate O-acyltransferase (n-C18:1) (EC 2.3.1.51), no gene assigned.
- CTP + H+ + 1,2-dioctadec-11-enoyl-sn-glycerol 3-phosphate => CDP-1,2-dioctadec-11-enoylglycerol + Diphosphate in the cytosol. CDP-diacylglycerol synthetase (n-C18:1) (EC 2.7.7.41), encoded by NZ_JVGP01000037_1_223.
- CDP-1,2-dioctadec-11-enoylglycerol + Glycerol 3-phosphate => CMP + H+ + Phosphatidylglycerophosphate (dioctadec-11-enoyl, n-C18:1) in the cytosol. Phosphatidylglycerol synthase (n-C18:1) (EC 2.7.8.5), encoded by NZ_JVGP01000019_1_87.
- H2O + Phosphatidylglycerophosphate (dioctadec-11-enoyl, n-C18:1) => Phosphatidylglycerol (dioctadec-11-enoyl, n-C18:1) + Phosphate in the cytosol. Phosphatidylglycerol phosphate phosphatase (n-C18:1) (EC 3.1.3.27), no gene assigned.
- CDP-1,2-dioctadec-11-enoylglycerol + L-Serine => CMP + H+ + Phosphatidylserine (dioctadec-11-enoyl, n-C18:1) in the cytosol. Phosphatidylserine syntase (n-C18:1) (EC 2.7.8.8), no gene assigned.
- H+ + Phosphatidylserine (dioctadec-11-enoyl, n-C18:1) => CO2 + Phosphatidylethanolamine (dioctadec-11-enoyl, n-C18:1) in the cytosol. Phosphatidylserine decarboxylase (n-C18:1) (EC 4.1.1.65), no gene assigned.
- H2O + 1,2-dioctadec-11-enoyl-sn-glycerol 3-phosphate => 1,2-Diacyl-sn-glycerol (dioctadec-11-enoyl, n-C18:1) + Phosphate in the cytosol. Phosphatidate phosphatase (n-C18:1), no gene assigned.
- 1,2-Diacyl-sn-glycerol (dioctadec-11-enoyl, n-C18:1) + ATP => ADP + H+ + 1,2-dioctadec-11-enoyl-sn-glycerol 3-phosphate in the cytosol. Diacylglycerol kinase (n-C18:1), encoded by NZ_JVGP01000026_1_2 or NZ_JVGP01000033_1_177.
- H2O + Octadecanoyl-phosphate (n-C18:1) => 2 H+ + Octadecenoate (n-C18:1) + Phosphate in the cytosol. Acylphosphatase (C18:1), no gene assigned.
- 2-Acyl-sn-glycero-3-phosphoethanolamine (n-C18:1) + ATP + Octadecenoate (n-C18:1) => AMP + Phosphatidylethanolamine (dioctadec-11-enoyl, n-C18:1) + Diphosphate in the cytosol. 2-acyl-glycerophospho-ethanolamine acyltransferase (n-C18:1), no gene assigned.
- 2-Acyl-sn-glycero-3-phosphoglycerol (n-C18:1) + ATP + Octadecenoate (n-C18:1) => AMP + Phosphatidylglycerol (dioctadec-11-enoyl, n-C18:1) + Diphosphate in the cytosol. 2-acyl-glycerophospho-glycerol acyltransferase (n-C18:1), no gene assigned.
- Acetol + H+ + NADH => (R)-Propane-1,2-diol + NAD+ in the cytosol. Aldose reductase (acetol), encoded by NZ_JVGP01000028_1_7.
- Sn-Glycero-3-phosphocholine + H2O => Choline + Glycerol 3-phosphate + H+ in the cytosol. Glycerophosphodiester phosphodiesterase (Glycerophosphocholine) (EC 3.1.4.46), encoded by NZ_JVGP01000013_1_221.
- Dodecanoyl-ACP (n-C12:0ACP) + Glycerol 3-phosphate => 1-dodecanoyl-sn-glycerol 3-phosphate + Acyl carrier protein in the cytosol. Glycerol-3-phosphate acyltransferase (C12:0) (EC 2.3.1.15), encoded by NZ_JVGP01000035_1_10.
- Glycerol 3-phosphate + Myristoyl-ACP (n-C14:0ACP) => 1-tetradecanoyl-sn-glycerol 3-phosphate + Acyl carrier protein in the cytosol. Glycerol-3-phosphate acyltransferase (C14:0) (EC 2.3.1.15), encoded by NZ_JVGP01000035_1_10.
- Glycerol 3-phosphate + Palmitoyl-ACP (n-C16:0ACP) => 1-hexadecanoyl-sn-glycerol 3-phosphate + Acyl carrier protein in the cytosol. Glycerol-3-phosphate acyltransferase (C16:0) (EC 2.3.1.15), encoded by NZ_JVGP01000035_1_10 or NZ_JVGP01000037_1_178.
- Glycerol 3-phosphate + Cis-hexadec-9-enoyl-[acyl-carrier protein] (n-C16:1) => 1-hexadec-9-enoyl-sn-glycerol 3-phosphate + Acyl carrier protein in the cytosol. Glycerol-3-phosphate acyltransferase (C16:1) (EC 2.3.1.15), encoded by NZ_JVGP01000035_1_10 or NZ_JVGP01000037_1_178.
- Glycerol 3-phosphate + Octadecanoyl-ACP (n-C18:0ACP) => 1-octadecanoyl-sn-glycerol 3-phosphate + Acyl carrier protein in the cytosol. Glycerol-3-phosphate acyltransferase (C18:0) (EC 2.3.1.15), encoded by NZ_JVGP01000035_1_10 or NZ_JVGP01000037_1_178.
- Glycerol 3-phosphate + Cis-octadec-11-enoyl-[acyl-carrier protein] (n-C18:1) => 1-octadec-11-enoyl-sn-glycerol 3-phosphate + Acyl carrier protein in the cytosol. Glycerol-3-phosphate acyltransferase (C18:1) (EC 2.3.1.15), encoded by NZ_JVGP01000035_1_10 or NZ_JVGP01000037_1_178.
- Glycerol 3-phosphate + NAD+ <=> Dihydroxyacetone phosphate + H+ + NADH in the cytosol. Glycerol-3-phosphate dehydrogenase (NAD) (EC 1.1.1.94), encoded by NZ_JVGP01000003_1_4.
- Sn-Glycero-3-phosphocholine + H2O => Choline + Glycerol 3-phosphate + H+ in the periplasm. Glycerophosphodiester phosphodiesterase (Glycerophosphocholine) (EC 3.1.4.46), no gene assigned.
- Glycerophosphoserine + H2O => Glycerol 3-phosphate + H+ + L-Serine in the cytosol. Glycerophosphodiester phosphodiesterase (Glycerophosphoserine) (EC 3.1.4.46), encoded by NZ_JVGP01000013_1_221.
- Glycerophosphoserine + H2O => Glycerol 3-phosphate + H+ + L-Serine in the periplasm. Glycerophosphodiester phosphodiesterase (Glycerophosphoserine) (EC 3.1.4.46), no gene assigned.
- Sn-Glycero-3-phospho-1-inositol + H2O => Glycerol 3-phosphate + H+ + Myo-Inositol in the cytosol. Glycerophosphodiester phosphodiesterase (Glycerophosphoinositol) (EC 3.1.4.44), encoded by NZ_JVGP01000013_1_221.
- 2-dodecanoyl-sn-glycerol 3-phosphate + H2O => Dodecanoate (n-C12:0) + Glycerol 3-phosphate + 2 H+ in the cytosol. Lysophospholipase L2 (2-acylglycerophosphotidate, n-C12:0) (EC 3.1.1.5), no gene assigned.
- 2-hexadecanoyl-sn-glycerol 3-phosphate + H2O => Glycerol 3-phosphate + 2 H+ + Hexadecanoate (n-C16:0) in the cytosol. Lysophospholipase L2 (2-acylglycerophosphotidate, n-C16:0) (EC 3.1.1.5), no gene assigned.

Subsystem: Glycerophospholipid metabolism